One subsystem of AGORA 1.03 Cellulosimicrobium cellulans J36, a genome-scale metabolic model of Cellulosimicrobium cellulans J36: 12 reactions and 10 genes.

1. D-Fructose 1-Phosphate D-Glyceraldehyde-3-Phosphate-Lyase, EC 4.1.2.13
   D-Fructose 1-phosphate <=> Dihydroxyacetone phosphate + D-Glyceraldehyde  (cytosol)
   Genes: g.216424.CDS.1393

2. Rhamnulose-1-phosphate aldolase, EC 4.1.2.19
   L-Rhamnulose 1-phosphate <=> Dihydroxyacetone phosphate + (S)-lactaldehyde  (cytosol)
   Genes: g.216424.CDS.1902

3. Triokinase, EC 2.7.1.28
   ATP + D-Glyceraldehyde => ADP + Glyceraldehyde 3-phosphate + H+  (cytosol)
   Genes: g.216424.CDS.2239 or g.216424.CDS.820

4. Fucokinase, EC 2.7.1.52
   ATP + L-fucose => ADP + L-Fucose 1-phosphate + H+  (cytosol)
   Genes: g.216424.CDS.1197

5. Hexokinase (D-Mannose:ATP), EC 2.7.1.1, 2.7.1.7
   ATP + D-Mannose => ADP + H+ + D-Mannose 6-phosphate  (cytosol)

6. Mannose-6-Phosphate Isomerase, EC 5.3.1.8
   D-Mannose 6-phosphate <=> D-Fructose 6-phosphate  (cytosol)

7. D-Fructose-6-phosphate D-erythrose-4-phosphate-lyase
   D-Fructose 6-phosphate + phosphate => Acetyl phosphate + D-Erythrose 4-phosphate + H2O  (cytosol)
   Genes: g.216424.CDS.1902

8. mannitol-1-phosphate 5-dehydrogenase, EC 1.1.1.17
   D-Mannitol 1-phosphate + NAD+ <=> D-Fructose 6-phosphate + H+ + NADH  (cytosol)

9. Phosphomannomutase, EC 5.4.2.8
   D-Mannose 1-phosphate <=> D-Mannose 6-phosphate  (cytosol)
   Genes: g.216424.CDS.92

10. Mannose-1-Phosphate Guanylyltransferase (GDP), EC 2.7.7.22
   GDP + H+ + D-Mannose 1-phosphate => GDP-alpha-D-mannose(2-) + phosphate  (cytosol)
   Genes: g.216424.CDS.2431 or g.216424.CDS.2431

11. xylose isomerase, EC 5.3.1.5
   D-glucose <=> D-Fructose  (cytosol)
   Genes: g.216424.CDS.831 or g.216424.CDS.2100

12. Hexokinase (D-Fructose:ATP), EC 2.7.1.1, 2.7.1.4
   ATP + D-Fructose => ADP + D-Fructose 6-phosphate + H+  (cytosol)
   Genes: g.216424.CDS.2056

Subsystem: Fructose and mannose metabolism